Organism: Rattus norvegicus
Category: Metabolic

Description:
A triglyceride (TG, triacylglycerol, TAG, or triacylglyceride) is an ester derived from glycerol and three fatty acids. Triglycerides are the main constituents of body fat in humans and other animals, as well as vegetable fat. They are also present in the blood to enable the bidirectional transference of adipose fat and blood glucose from the liver, and are a major component of human skin oils (Wikipedia). De novo biosynthesis of triglycerides is also known as the phosphatidic acid pathway, and it is mainly associated with the liver and adipose tissue. All membrane-localized enzymes are coloured dark green in the image. First, dihydroxyacetone phosphate (or glycerone phosphate) from glycolysis is used by the cytosolic enzyme glycerol-3-phosphate dehydrogenase [NAD(+)] to synthesize sn-glycerol 3-phosphate. Second, the mitochondrial outer membrane enzyme glycerol-3-phosphate acyltransferase esterifies an acyl-group to the sn-1 position of sn-glycerol 3-phosphate to form 1-acyl-sn-glycerol 3-phosphate (lysophosphatidic acid or LPA). The next three steps are localized to the endoplasmic reticulum membrane. The enzyme 1-acyl-sn-glycerol-3-phosphate acyltransferase converts LPA into phosphatidic acid (1,2-diacyl-sn-glycerol 3-phosphate) by esterifying an acyl-group to the sn-2 position of the glycerol backbone. Next, magnesium-dependent phosphatidate phosphatase catalyzes the conversion of phosphatidic acid into diacylglycerol. Last, the enzyme diacylglycerol O-acyltransferase synthesizes triacylglycerol from diacylglycerol and a fatty acyl-CoA.

Reactions:
1. NADH + Dihydroxyacetone phosphate + Hydrogen Ion => NAD + Glycerol 3-phosphate; enzyme: Glycerol-3-phosphate dehydrogenase [NAD(+)], cytoplasmic (Gpd1l)
2. Eicosanoyl-CoA + Glycerol 3-phosphate => Coenzyme A + LPA(20:0/0:0); enzyme: Glycerol-3-phosphate acyltransferase 2, mitochondrial (Gpat2)
3. Transport: LPA(20:0/0:0) [Mitochondrial Outer Membrane] => LPA(20:0/0:0) [Endoplasmic Reticulum Membrane]
4. LPA(20:0/0:0) + Anteisopentadecanoyl-CoA => Coenzyme A + PA(20:0/a-15:0); enzyme: 1-acylglycerol-3-phosphate O-acyltransferase 1
5. PA(20:0/a-15:0) + Water => Phosphate + DG(20:0/a-15:0/0:0); enzyme: Lipin 2
6. Anteisoheptadecanoyl-CoA + DG(20:0/a-15:0/0:0) => Coenzyme A + TG(20:0/a-15:0/a-17:0); enzyme: Diacylglycerol O-acyltransferase (Dgat1)

Linked pathways:
Glycolysis via Dihydroxyacetone phosphate

Proteins:
Glycerol-3-phosphate dehydrogenase [NAD(+)] (Gpd1l, D3ZAP9); Glycerol-3-phosphate acyltransferase 2, mitochondrial (Gpat2, D3ZI76); 1-acylglycerol-3-phosphate O-acyltransferase 1; Lipin 2; Diacylglycerol O-acyltransferase 1 (Dgat1, Q9ERM3)

Metabolites:
Anteisoheptadecanoyl-CoA; Anteisopentadecanoyl-CoA; Coenzyme A; DG(20:0/a-15:0/0:0); Dihydroxyacetone phosphate; Eicosanoyl-CoA; Glycerol 3-phosphate; Hydrogen Ion; LPA(20:0/0:0); NAD; NADH; PA(20:0/a-15:0); Phosphate; TG(20:0/a-15:0/a-17:0); Water

Pathway: De Novo Triacylglycerol Biosynthesis TG(20:0/a-15:0/a-17:0) (SMP0105594, PW106635)